One subsystem of AGORA2 Escherichia coli KTE231, a genome-scale metabolic model of Escherichia coli KTE231, version 2.01: 31 reactions and 45 genes.

1. 5-dehydro-D-gluconate reductase, EC 1.1.1.69
   5-Dehydro-D-gluconate + H+ + NADPH <-> D-gluconate + NADP+  (cytosol)
   Genes: WC9_RS01830 or WP_000998695.1

2. Gluconate dehydratase, EC 4.2.1.39
   D-gluconate -> 2-Dehydro-3-deoxy-D-gluconate + H2O  (cytosol)
   Genes: WP_001273738.1

3. gluconokinase, EC 2.7.1.12
   ATP + D-gluconate -> 6-Phospho-D-gluconate + ADP + H+  (cytosol)
   Genes: (WC9_RS01820 or WP_000108330.1 or WC9_RS06395) or (WC9_RS01820 or WP_000108330.1 or WC9_RS06395)

4. 6-phosphogluconate dehydratase, EC 4.2.1.12
   6-Phospho-D-gluconate -> 2-Dehydro-3-deoxy-D-gluconate 6-phosphate + H2O  (cytosol)
   Genes: 1169323.3.1982_2.peg

5. 2-dehydro-3-deoxy-phosphogluconate aldolase, EC 4.1.2.14
   2-Dehydro-3-deoxy-D-gluconate 6-phosphate -> Glyceraldehyde 3-phosphate + Pyruvate  (cytosol)

6. 2-Deoxy-D-ribose-5-phosphate acetaldehyde-lyase, EC 4.1.2.4
   2-deoxy-D-ribose 5-phosphate(2-) <-> Acetaldehyde + Glyceraldehyde 3-phosphate  (cytosol)
   Genes: WC9_RS01075 or WP_000776031.1

7. Transaldolase, EC 2.2.1.2
   Glyceraldehyde 3-phosphate + Sedoheptulose 7-phosphate <-> D-Erythrose 4-phosphate + D-Fructose 6-phosphate  (cytosol)
   Genes: 1169323.3.2657_41.peg or 1169323.3.4880_41.peg

8. Sedoheptulose 1,7-bisphosphate D-glyceraldehyde-3-phosphate-lyase, EC 4.1.2.13
   Sedoheptulose 1,7-bisphosphate <-> Dihydroxyacetone phosphate + D-Erythrose 4-phosphate  (cytosol)
   Genes: WC9_RS09060 or WC9_RS13075 or WP_000440775.1

9. Transketolase, EC 2.2.1.1
   D-Erythrose 4-phosphate + D-xylulose 5-phosphate(2-) <-> D-Fructose 6-phosphate + Glyceraldehyde 3-phosphate  (cytosol)
   Genes: 1169323.3.2658_42.peg or 1169323.3.3173_42.peg

10. D-xylulose-5-phosphate:thiamin diphosphate glycolaldehydetransferase
   H+ + Thiamine diphosphate + D-xylulose 5-phosphate(2-) <-> alpha,beta-Dihydroxyethyl-ThDP + Glyceraldehyde 3-phosphate  (cytosol)
   Genes: WP_000006832.1

11. Transketolase, EC 2.2.1.1
   alpha-D-Ribose 5-phosphate + D-xylulose 5-phosphate(2-) <-> Glyceraldehyde 3-phosphate + Sedoheptulose 7-phosphate  (cytosol)
   Genes: 1169323.3.2658_42.peg or 1169323.3.3173_42.peg

12. ATPSedoheptulose 7-phosphate 1-phosphotransferase, EC 2.7.1.11
   ATP + Sedoheptulose 7-phosphate -> ADP + H+ + Sedoheptulose 1,7-bisphosphate  (cytosol)
   Genes: WC9_RS03575

13. Phosphogluconate Dehydrogenase, EC 1.1.1.351, 1.1.1.44
   6-Phospho-D-gluconate + NADP+ -> CO2 + NADPH + D-ribulose 5-phosphate(2-)  (cytosol)
   Genes: 1169323.3.2246_18.peg

14. Ribulose 5-Phosphate 3-Epimerase, EC 5.1.3.1
   D-ribulose 5-phosphate(2-) <-> D-xylulose 5-phosphate(2-)  (cytosol)
   Genes: (WC9_RS06670 or WP_000816280.1) or (WC9_RS08670 or WP_001100778.1)

15. Ribose-5-Phosphate Isomerase, EC 5.3.1.6
   alpha-D-Ribose 5-phosphate <-> D-ribulose 5-phosphate(2-)  (cytosol)
   Genes: 1169323.3.4496_40.peg

16. Deoxyribokinase, EC 2.7.1.15
   ATP + 2-deoxy-D-ribose -> 2-deoxy-D-ribose 5-phosphate(2-) + ADP + H+  (cytosol)
   Genes: WP_000621642.1 or WC9_RS04570 or WP_001309865.1

17. 2-Deoxy-D-Ribose 1-Phosphate 1, 5-Phosphomutase Ec:5.4.2.7
   2-Deoxy-D-ribose 1-phosphate <-> 2-deoxy-D-ribose 5-phosphate(2-)  (cytosol)
   Genes: (WC9_RS01065 or WP_000816471.1 or WP_000090575.1) or WC9_RS02410

18. glucose 6-phosphate dehydrogenase
   D-Glucose 6-phosphate + NADP+ -> 6-phospho-D-glucono-1,5-lactone + H+ + NADPH  (cytosol)
   Genes: WC9_RS14655 or WP_000301727.1

19. 6-Phosphogluconolactonase, EC 3.1.1.31
   6-phospho-D-glucono-1,5-lactone + H2O -> 6-Phospho-D-gluconate + H+  (cytosol)
   Genes: 1169323.3.853_32.peg

20. Glucose dehydrogenase (ubiquinone-8 as acceptor), periplasmatic
   D-glucose [periplasm] + H2O [periplasm] + Ubiquinone-8 [cytosol] -> D-gluconate [periplasm] + H+ [periplasm] + Ubiquinol-8 [cytosol]

21. beta-D-Glucose:quinone 1-oxoreductase (menaquinone)
   beta D-glucose + Menaquinone 8 <-> Gluconolactone + Menaquinol 8  (cytosol)
   Genes: 1169323.3.5003_17.peg

22. beta-D-Glucose:quinone 1-oxoreductase (ubiquinone), irreversible
   beta D-glucose + Ubiquinone-8 -> Gluconolactone + Ubiquinol-8  (cytosol)
   Genes: 1169323.3.5003_17.peg

23. ATP:Sedoheptulose 1-Phosphotransferase, EC 2.7.1.3
   Sedoheptulose + ATP <-> Sedoheptulose 1-phosphate + ADP + H+  (cytosol)
   Genes: WC9_RS03275

24. L-idonate 5-dehydrogenase, EC 1.1.1.264
   5-Dehydro-D-gluconate + H+ + NADH <-> L-Idonate + NAD+  (cytosol)
   Genes: (WP_001197411.1 or WC9_RS01825) or (WC9_RS01825 or WP_001197411.1)

25. L-indonate 5-dehydrogenase (NADP), EC 1.1.1.264
   5-Dehydro-D-gluconate + H+ + NADPH -> L-Idonate + NADP+  (cytosol)
   Genes: (WC9_RS01825 or WP_001197411.1) or (WC9_RS01825 or WP_001197411.1)

26. Phosphopentomutase, EC 5.4.2.-, 5.4.2.2, 5.4.2.7
   alpha-D-Ribose 1-phosphate <-> alpha-D-Ribose 5-phosphate  (cytosol)
   Genes: (WC9_RS01065 or WP_000816471.1 or WP_000090575.1) or WC9_RS02410

27. Phosphoribosylpyrophosphate Synthetase, EC 2.7.6.1
   ATP + alpha-D-Ribose 5-phosphate <-> AMP + H+ + 5-Phospho-alpha-D-ribose 1-diphosphate  (cytosol)
   Genes: WC9_RS17710 or WP_001298109.1

28. Ribokinase, EC 2.7.1.15
   ATP + D-ribose -> ADP + H+ + alpha-D-Ribose 5-phosphate  (cytosol)
   Genes: WP_000621642.1 or WC9_RS04570 or WP_001309865.1

29. D-Ribulokinase, EC 2.7.1.47
   ATP + D-ribulose -> ADP + H+ + D-ribulose 5-phosphate(2-)  (cytosol)
   Genes: (WC9_RS00670 or WP_000951845.1) or (WP_001195596.1 or WC9_RS13040)

30. L-ribulokinase (L-ribulose), EC 2.7.1.16
   ATP + L-Ribulose -> ADP + H+ + L-Ribulose 5-phosphate  (cytosol)
   Genes: WP_000951845.1 or WC9_RS00670

31. Xylulokinase, EC 2.7.1.17
   ATP + D-xylulose -> ADP + H+ + D-xylulose 5-phosphate(2-)  (cytosol)
   Genes: WC9_RS05565

Subsystem: Pentose phosphate pathway